AGORA2 Photobacterium damselae Phdp Wu 1: Tetrahydrobiopterin metabolism
Organism: Photobacterium damselae Phdp Wu 1
3 reactions and 2 genes.
Reactions are grouped by the subsystem they have in other AGORA2 strains.

- 6,7-dihydrobiopterin + H+ + NADH -> NAD+ + 5,6,7,8-tetrahydrobiopterin in the cytoplasm. 6, 7-Dihydropteridine Reductase (EC 1.5.1.34), encoded by BST98_RS10205. MetaNetX MNXR97436.
- GTP + H2O -> 7,8-dihydroneopterin 3-triphosphate(4-) + Formate + H+ in the cytoplasm. GTP Cyclohydrolase I (EC 3.5.4.16), encoded by BST98_RS06945. Rhea 17476; KEGG R00424; MetaNetX MNXR100453.
- 6,7-dihydrobiopterin + H+ + NADPH -> NADP+ + 5,6,7,8-tetrahydrobiopterin in the cytoplasm. NADPH:6, 7-Dihydropteridine Oxidoreductase Ec:1.5.1.34, encoded by BST98_RS10205. MetaNetX MNXR105334.